One subsystem of Carnobacterium_maltaromaticum_A35_bc79__testmultiplegenomes.RAST.fbamodel (TheMEMOLab/SalmonMicrobialGenomeAtlas_SMGA), a genome-scale metabolic model of Carnobacterium maltaromaticum: 4 reactions and 5 genes.
The model file names no subsystems; reactions are grouped by the subsystem or pathway that their identifiers have in BiGG, VMH, KEGG or MetaCyc, so a group may be only a fragment of its pathway.

1. Butanoyl-CoA:acetate CoA-transferase, EC 2.8.3.8
   Acetate + Butyryl-CoA → Acetyl-CoA + Butyrate  (cytosol_0)
   Genes: Carnobacterium_maltaromaticum_A35_bc79__testmultiplegenomes.RAST.CDS.1049 or Carnobacterium_maltaromaticum_A35_bc79__testmultiplegenomes.RAST.CDS.1048

2. rxn02527, EC 1.1.1.-
   NADH + H+ + Butanal → NAD + n-Butanol  (cytosol_0)
   Genes: Carnobacterium_maltaromaticum_A35_bc79__testmultiplegenomes.RAST.CDS.1306

3. S 2 Hydroxy 2 methyl 3 oxobutanoate carboxy lyase, EC 4.1.1.5
   H+ + (2S)-2-hydroxy-2-methyl-3-oxobutanoate → CO2 + (-)-acetoin  (cytosol_0)
   Genes: Carnobacterium_maltaromaticum_A35_bc79__testmultiplegenomes.RAST.CDS.1443

4. Acetoacetate:CoA ligase (AMP-forming), EC 6.2.1.16
   ATP + CoA + Acetoacetate → PPi + AMP + H+ + Acetoacetyl-CoA  (cytosol_0)
   Genes: Carnobacterium_maltaromaticum_A35_bc79__testmultiplegenomes.RAST.CDS.202

Subsystem: Butanoate metabolism